KBase model GCF_000600005.1: Histidine metabolism
Organism: Snodgrassella alvi wkB2
10 reactions and 11 genes.
The model file names no subsystems; reactions are grouped by the subsystem or pathway that their identifiers have in BiGG, VMH, KEGG or MetaCyc, so a group may be only a fragment of its pathway.

reaction | equation | compartment | EC | gene rule | PMID
5-Amino-2-oxopentanoate:2-oxoglutarate aminotransferase | 2-Oxoglutarate + L-histidinol-phosphate ⇌ L-Glutamate + imidazole acetol-phosphate | cytosol | 2.6.1.9 | hisC | -
1-(5-phospho-D-ribosyl)-ATP:diphosphate phospho-alpha-D-ribosyl-transferase | ATP + PRPP → PPi + H+ + Phosphoribosyl-ATP | cytosol | 2.4.2.17 | hisG or SALWKB2_RS04170 | -
Phosphoribosyl-ATP pyrophosphohydrolase | H2O + Phosphoribosyl-ATP → PPi + 2 H+ + Phosphoribosyl-AMP | cytosol | 3.6.1.31 | hisI and SALWKB2_RS08685 | -
1-(5-phospho-D-ribosyl)-AMP 1,6-hydrolase | H2O + Phosphoribosyl-AMP ⇌ phosphoribosylformiminoaicar-phosphate | cytosol | 3.5.4.19 | hisI and SALWKB2_RS08685 | -
N-(5'-Phospho-D-ribosylformimino)-5-amino-1- (5''-phospho-D-ribosyl)-4-imidazolecarboxamide ketol-isomerase | H+ + phosphoribosylformiminoaicar-phosphate ⇌ phosphoribulosylformimino-AICAR-phosphate | cytosol | 5.3.1.16 | hisA | -
Imidazole-glycerol-3-phosphate synthase | L-Glutamine + phosphoribulosylformimino-AICAR-phosphate → L-Glutamate + 2 H+ + D-erythro-imidazol-glycerol-phosphate + AICAR | cytosol | 2.4.2.-, 4.1.3.-, 4.3.2.10 | hisH and hisF | -
D-erythro-1-(Imidazol-4-yl)glycerol 3-phosphate hydro-lyase | D-erythro-imidazol-glycerol-phosphate → H2O + imidazole acetol-phosphate | cytosol | 4.2.1.19 | hisB | -
L-Histidinol-phosphate phosphohydrolase | H2O + L-histidinol-phosphate → Phosphate + L-Histidinol | cytosol | 3.1.3.15 | gmhB | -
L-Histidinol:NAD+ oxidoreductase | NAD + L-Histidinol ⇌ NADH + H+ + L-Histidinal | cytosol | 1.1.1.23 | hisD | -
L-Histidinal:NAD+ oxidoreductase | H2O + NAD + L-Histidinal → NADH + 2 H+ + L-Histidine | cytosol | 1.1.1.23 | hisD | -